Arabinogalactan biosynthesis - Mycobacterium - Rhodococcus sp. DK176
KEGG pathway rhde00572
Organism: Rhodococcus sp. DK176
Projected from a reference pathway through KEGG orthologs, so not all of it need apply to this organism.
Only part of this genome's gene assignments is listed here.
Class: Metabolism > Glycan biosynthesis and metabolism

Reactions:
* Rhamnosyl-N-acetyl-glucosaminyl-decaprenyl diphosphate + UDP-alpha-D-galactofuranose => Glycolipid 3. UDP-alpha-D-galactofuranose + Rhamnosyl-N-acetyl-glucosaminyl-decaprenyl diphosphate <=> UDP + Glycolipid 3 (R12078, EC 2.4.1.287). Catalysed by rhamnopyranosyl-N-acetylglucosaminyl-diphospho-decaprenol beta-1,3/1,4-galactofuranosyltransferase: PSR88_20895.
* Glycolipid 3 => Glycolipid 4. UDP-alpha-D-galactofuranose + Glycolipid 3 <=> UDP + Glycolipid 4 (R12079, EC 2.4.1.287). Catalysed by rhamnopyranosyl-N-acetylglucosaminyl-diphospho-decaprenol beta-1,3/1,4-galactofuranosyltransferase: PSR88_20895.

Other genes on the map:
* PSR88_20675: arabinosyltransferase domain-containing protein [K11386; EC 2.4.2.-]
